Vitamin B6 metabolism in Clostridium botulinum B str. Eklund 17B (NRP)
Subsystem of KBase model GCF_000020165.1, a genome-scale metabolic model of Clostridium botulinum B str. Eklund 17B (NRP). It holds 6 reactions and 3 genes.
The model file names no subsystems; reactions are grouped by the subsystem or pathway that their identifiers have in BiGG, VMH, KEGG or MetaCyc, so a group may be only a fragment of its pathway.

reaction | equation | compartment | EC | gene rule | PMID
rxn01331_c0: D-erythrose 4-phosphate:NAD+ oxidoreductase | H2O + NAD + D-Erythrose4-phosphate → NADH + 2 H+ + 4-Phosphoerythronate | cytosol | 1.2.1.72 | CLL_RS32270 | -
rxn00124_c0: ATP:pyridoxal 5'-phosphotransferase | ATP + Pyridoxal ⇌ ADP + Pyridoxal phosphate + H+ | cytosol | 2.7.1.35 | CLL_RS32960 | -
rxn03446_c0: O-Phospho-4-hydroxy-L-threonine phospho-lyase (adding water) | H2O + 4-(Phosphonooxy)-threonine → Phosphate + 4-Hydroxy-L-threonine | cytosol | 4.2.3.1 | CLL_RS31465 | -
rxn01396_c0: ATP:pyridoxine 5'-phosphotransferase | ATP + Pyridoxol ⇌ ADP + H+ + Pyridoxine phosphate | cytosol | 2.7.1.-, 2.7.1.35 | CLL_RS32960 | -
rxn01807_c0: ATP:pyridoxal 5'-phosphotransferase | ATP + PM ⇌ ADP + H+ + Pyridoxamine phosphate | cytosol | 2.7.1.35 | CLL_RS32960 | -
rxn05144_c0: Pyridoxal 5-phosphate synthase | L-Glutamine + Glyceraldehyde3-phosphate + D-Ribulose5-phosphate → 3 H2O + Phosphate + Pyridoxal phosphate + L-Glutamate + H+ | cytosol | - | - | -

Genes: CLL_RS32270, CLL_RS32960, CLL_RS31465